28128.0 (lanl/friendlyNets): D-Glutamine and D-glutamate metabolism
Organism: Prevotella corporis
3 reactions and 3 genes.
The model file names no subsystems; reactions are grouped by the subsystem or pathway that their identifiers have in BiGG, VMH, KEGG or MetaCyc, so a group may be only a fragment of its pathway.

reaction | equation | compartment | EC | gene rule | PMID
UDP-N-acetylmuramate:L-alanine ligase (ADP-forming) | UDP-MurNAc + ATP + L-Alanine -> UDP-N-acetylmuramoyl-L-alanine + ADP + Phosphate + H+ | cytosol | 6.3.2.8 | WP_060940654.1 | -
UDP-N-acetylmuramoyl-L-alanine:D-glutamate ligase(ADP-forming) | D-Glutamate + ATP + UDP-N-acetylmuramoyl-L-alanine -> ADP + Phosphate + H+ + UDP-N-acetylmuramoyl-L-alanyl-D-glutamate | cytosol | 6.3.2.9 | WP_060940651.1 | -
glutamate racemase | L-Glutamate <-> D-Glutamate | cytosol | 5.1.1.3 | WP_060941379.1 | -